epoxysqualene biosynthesis in Stanieria cyanosphaera
Subsystem of Stanieria-Cyanosphaera (paromita98/RECONSTRUCTION-OF-GENOME-SCALE-METABOLIC-MODEL), a genome-scale metabolic model of Stanieria cyanosphaera. It holds 3 reactions and 1 gene.

reaction | equation | compartment | EC | gene rule | PMID
rxn00498_c0: Farnesyl-diphosphate:farnesyl-diphosphate farnesyltransferase | 2 Farnesyldiphosphate → PPi + H+ + Presqualene diphosphate | cytosol | 2.5.1.21 | NC_019748_1_1898149_1897352 | -
rxn02062_c0: presqualene-diphosphate diphosphate-lyase (reducing, squalene-forming) | NADPH + Presqualene diphosphate → PPi + NADP + Supraene | cytosol | 2.5.1.21 | NC_019748_1_1898149_1897352 | -
rxn04147_c0: Squalene synthase | NADPH + 2 Farnesyldiphosphate → 2 PPi + H+ + NADP + Supraene | cytosol | 2.5.1.21 | NC_019748_1_1898149_1897352 | -